Path2Models BMID000000142429: Tryptophan metabolism
Organism: Helicobacter pylori (strain v225d)
3 reactions and 4 genes.
The model assigns no subsystems; reactions are grouped by the KEGG pathway of their KEGG reaction, so a group may be only a fragment of its pathway. Arrows are two-way because the pipeline did not curate directions.

1. Acetyl-CoA:acetyl-CoA C-acetyltransferase, EC 2.3.1.16, 2.3.1.9
   CoA + acetoacetyl-CoA(4-) <-> 2 acetyl-CoA(4-)  (intracellular)
   Genes: HPV225_0697

2. R02670, EC 1.11.1.21, 1.11.1.6
   2 H(+) + 2 hydrogen peroxide + 2 superoxide + Cinnavalininate <-> 2 3-hydroxyanthranilate + 4 dioxygen  (intracellular)
   Genes: HPV225_0485 or HPV225_0897

3. Indole-3-acetamide amidohydrolase, EC 3.5.1.4
   H2O + indole-3-acetamide <-> NH4(+) + indole-3-acetate  (intracellular)
   Genes: HPV225_0312

Genes: HPV225_0697, HPV225_0485, HPV225_0897, HPV225_0312